S-(6-hydroxy-4-methylhexan-4-yl)-L-cysteinylglycine degradation in an organism or community that the file does not name
Subsystem of GCA_014131695.1 (dienerlab/2026_strain_course), a genome-scale metabolic model of an organism or community that the file does not name. It holds 7 reactions and 9 genes.

- H2O + L-Cysteine => H+ + Pyruvate + NH3 + H2S in the cytosol. L-Cysteine hydrogen-sulfide-lyase (deaminating; pyruvate-forming) (EC 4.4.1.13), encoded by CP036346_1_1098 or CP036346_1_1656 or CP036346_1_1746 or CP036346_1_2921 or CP036346_1_338 or CP036346_1_511 or CP036346_1_512 or CP036346_1_557 or CP036346_1_639.
- H2O + L-Cystine <=> Pyruvate + NH3 + Thiocysteine in the cytosol. L-Cystine L-Cysteine-lyase (deaminating) (EC 4.4.1.13), encoded by CP036346_1_1098 or CP036346_1_1656 or CP036346_1_1746 or CP036346_1_2921 or CP036346_1_338 or CP036346_1_511 or CP036346_1_512 or CP036346_1_557 or CP036346_1_639.
- H2O + Cystathionine => Pyruvate + NH3 + Homocysteine in the cytosol. Cystathionine L-homocysteine-lyase (deaminating) (EC 4.4.1.13), encoded by CP036346_1_1098 or CP036346_1_1746 or CP036346_1_2921 or CP036346_1_338 or CP036346_1_511 or CP036346_1_512 or CP036346_1_557 or CP036346_1_639.
- H2O + Selenocystathionine => Pyruvate + NH3 + Selenohomocysteine in the cytosol. Selenocystathionine L-homocysteine-lyase (deaminating) (EC 4.4.1.13), encoded by CP036346_1_1098 or CP036346_1_1746 or CP036346_1_2921 or CP036346_1_338 or CP036346_1_511 or CP036346_1_512 or CP036346_1_557 or CP036346_1_639.
- H2O + H+ + S-Alkyl-L-cysteine => Pyruvate + NH3 + Alkyl thiol in the cytosol. S-Alkyl-L-cysteine alkylthiol-lyase (deaminating) (EC 4.4.1.13), encoded by CP036346_1_1098 or CP036346_1_1746 or CP036346_1_2921 or CP036346_1_338 or CP036346_1_511 or CP036346_1_512 or CP036346_1_557 or CP036346_1_639.
- H2O + H+ + S-Aryl-L-cysteine => Pyruvate + NH3 + RSH in the cytosol. RS-CH2-CH(NH3+)COO- thiol-lyase (deaminating) (EC 4.4.1.13), encoded by CP036346_1_1098 or CP036346_1_1746 or CP036346_1_2921 or CP036346_1_338 or CP036346_1_511 or CP036346_1_512 or CP036346_1_557 or CP036346_1_639.
- H2O + (2R)-2-azaniumyl-4-{[(2R)-2-azaniumyl-2-carboxylatoethyl]sulfanyl}butanoate => Pyruvate + NH3 + Homocysteine in the cytosol. L-cystathionine L-homocysteine-lyase (deaminating; pyruvate-forming) (EC 4.4.1.13), encoded by CP036346_1_1098 or CP036346_1_1746 or CP036346_1_2921 or CP036346_1_338 or CP036346_1_511 or CP036346_1_512 or CP036346_1_557 or CP036346_1_639.

Genes: CP036346_1_1098, CP036346_1_1656, CP036346_1_1746, CP036346_1_2921, CP036346_1_338, CP036346_1_511, CP036346_1_512, CP036346_1_557, CP036346_1_639